azospira_genomic (mishakula-group/community_sampling): beta-1,4-D-mannosyl-N-acetyl-D-glucosamine degradation
Organism: an organism or community that the file does not name
3 reactions and 2 genes.
The model file names no subsystems; reactions are grouped by the subsystem or pathway that their identifiers have in BiGG, VMH, KEGG or MetaCyc, so a group may be only a fragment of its pathway.

1. D-mannose-6-phosphate aldose-ketose-isomerase, EC 5.3.1.8
   D-mannose-6-phosphate0 [oryzae_c] + 0.01 oryzae_rxn00559_oryzae_c0_oryzae_c upper bound [fraction_reaction] <-> D-fructose-6-phosphate0 [oryzae_c] + 0.01 oryzae_rxn00559_oryzae_c0_oryzae_c lower bound [fraction_reaction]
   Genes: NC_016616_1_86830_85433 [oryzae_NC_016616_1_86830_85433]
   KEGG R00772; MetaNetX MNXR106679

2. D-mannose 6-phosphate 1,6-phosphomutase, EC 5.4.2.8, 2.7.5.7
   D-mannose-6-phosphate0 [oryzae_c] + 0.01 oryzae_MPPM_oryzae_c upper bound [fraction_reaction] <-> D-Mannose1-phosphate0 [oryzae_c] + 0.01 oryzae_MPPM_oryzae_c lower bound [fraction_reaction]
   Genes: oryzae_NC_016616_1_3582786_3584171
   KEGG R01818; MetaNetX MNXR101729

3. D-mannose-6-phosphate aldose-ketose-isomerase, EC 5.3.1.8
   D-mannose-6-phosphate0 [oryzae_c] + 0.01 oryzae_rxn15270_oryzae_c0_oryzae_c upper bound [fraction_reaction] <-> beta-D-Fructose 6-phosphate0 [oryzae_c] + 0.01 oryzae_rxn15270_oryzae_c0_oryzae_c lower bound [fraction_reaction]
   Genes: NC_016616_1_86830_85433 [oryzae_NC_016616_1_86830_85433]